One subsystem of AraRoot (ssbio/AraRoot), a genome-scale metabolic model of Arabidopsis thaliana: 14 reactions and 22 genes.
The model file names no subsystems; reactions are grouped by the subsystem or pathway that their identifiers have in BiGG, VMH, KEGG or MetaCyc, so a group may be only a fragment of its pathway.

1. L-Tyrosine ammonia-lyase
   L-Tyrosine <=> NH3 + 4-Coumarate  (cytosol)

2. L-Tyrosine ammonia-lyase
   L-Tyrosine <=> NH3 + 4-Coumarate  (compartment p)

3. 4-Fumarylacetoacetate fumarylhydrola
   H2O + Fumarylacetoacetate => Fumarate + Acetoacetate  (compartment p)
   Genes: AT1G12050

4. Tyramine:oxygen oxidoreductase(deaminating)(flavin-containing)
   Tyramine + H2O + O2 => 4-Hydroxyphenylacetaldehyde + NH3 + H2O2  (cytosol)
   Genes: AT1G31670 or AT1G31690 or AT1G31710 or CuAO1 or AT2G42490 or AT3G43670 or AT4G12290 or AO1

5. Tyramine:oxygen oxidoreductase(deaminating)(flavin-containing)
   Tyramine + H2O + O2 => 4-Hydroxyphenylacetaldehyde + NH3 + H2O2  (compartment p)
   Genes: AT1G31670 or AT1G31690 or AT1G31710 or CuAO1 or AT2G42490 or AT3G43670 or AT4G12290 or AO1

6. 4-Hydroxyphenylethanol:NAD+ oxidoreductase
   NAD + Tyrosol <=> H+ + NADH + 4-Hydroxyphenylacetaldehyde  (compartment p)

7. rxn01824
   NADPH + O2 + Homogentisate => H2O + H+ + NADP + CO2 + Gentisate aldehyde  (mitochondrion)

8. rxn01824
   NADPH + O2 + Homogentisate => H2O + H+ + NADP + CO2 + Gentisate aldehyde  (compartment x)

9. Homogentisate:oxygen 1,2-oxidoreductase (decyclizing)
   O2 + Homogentisate => 4-Maleylacetoacetate  (cytosol)
   Genes: HGO

10. 4-Maleylacetoacetate cis-trans-isomerase
   4-Maleylacetoacetate <=> Fumarylacetoacetate  (cytosol)
   Genes: GSTZ2 or GSTZ1

11. 4-Fumarylacetoacetate fumarylhydrola
   H2O + Fumarylacetoacetate => Fumarate + Acetoacetate  (cytosol)
   Genes: AT1G12050

12. 4-(2-Aminoethyl)-1,2-benzenediol:oxygen
   O2 + H2O + Dopamine => H2O2 + NH3 + Protocatechuatealdehyde  (compartment x)
   Genes: AT1G31670 or AT1G31690 or AT1G31710 or CuAO1 or AT2G42490 or AT3G43670 or AT4G12290 or AO1

13. 3,4-Dihydroxyphenylethyleneglycol:NAD+ oxidoreductase
   NAD + 3,4-Dihydroxyphenylethyleneglycol <=> H+ + NADH + 3,4-Dihydroxymandelaldehyde  (compartment p)
   Genes: AT1G22430 or AT1G22440 or AT1G32780 or AT1G64710 or ADH1 or AT4G22110 or AT5G24760 or AT5G42250 or HOT5

14. rxn03268
   4-Hydroxyphenylacetyl-CoA + Glycine => p-Hydroxyphenylacetylglycine + CoA + H+  (cytosol)
   Genes: CTF7

Genes: AT1G12050, AT1G31670, AT1G31690, AT1G31710, CuAO1, AT2G42490, AT3G43670, AT4G12290, AO1, HGO, GSTZ2, GSTZ1, AT1G22430, AT1G22440, AT1G32780, AT1G64710, ADH1, AT4G22110, AT5G24760, AT5G42250, HOT5, CTF7

Subsystem: Tyrosine metabolism